A KEGG organism pathway
Organism: Candidatus Nitrosomarinus catalinensis (Prokaryotes > Archaea > Nitrososphaerota > Nitrosomarinus)
Derived from the reference map by orthology, which does not show that the pathway is active here.

Reaction sequence 1
1. Pyruvate => (S)-2-Acetolactate. (S)-2-Acetolactate + CO2 <=> 2 Pyruvate (R00226, EC 2.2.1.6). Catalysed by acetolactate synthase I/II/III large subunit: NMSP_0545; acetolactate synthase I/III small subunit: NMSP_0546.
2. (S)-2-Acetolactate <=> 3-Hydroxy-3-methyl-2-oxobutanoic acid (R05071, EC 1.1.1.86). Catalysed by ketol-acid reductoisomerase: NMSP_0667.
3. 3-Hydroxy-3-methyl-2-oxobutanoic acid => (R)-2,3-Dihydroxy-3-methylbutanoate. (R)-2,3-Dihydroxy-3-methylbutanoate + NADP+ <=> 3-Hydroxy-3-methyl-2-oxobutanoic acid + NADPH + H+ (R04440, EC 1.1.1.86). Catalysed by ketol-acid reductoisomerase: NMSP_0667.
* Alternative to steps 2-3: (S)-2-Acetolactate => (R)-2,3-Dihydroxy-3-methylbutanoate. (R)-2,3-Dihydroxy-3-methylbutanoate + NADP+ <=> (S)-2-Acetolactate + NADPH + H+ (R04439, EC 1.1.1.86). Catalysed by ketol-acid reductoisomerase: NMSP_0667.
4. (R)-2,3-Dihydroxy-3-methylbutanoate => 3-Methyl-2-oxobutanoic acid. (R)-2,3-Dihydroxy-3-methylbutanoate <=> 3-Methyl-2-oxobutanoic acid + H2O (R04441, EC 4.2.1.9). Catalysed by dihydroxy-acid dehydratase: NMSP_0872.
5. 3-Methyl-2-oxobutanoic acid <=> L-Valine. L-Valine + 2-Oxoglutarate <=> 3-Methyl-2-oxobutanoic acid + L-Glutamate (R01214, EC 2.6.1.42). Catalysed by branched-chain amino acid aminotransferase: NMSP_1462, NMSP_1516.
6. New starting compound: 2-Oxobutanoate => (S)-2-Aceto-2-hydroxybutanoate. Pyruvate + 2-Oxobutanoate <=> (S)-2-Aceto-2-hydroxybutanoate + CO2 (R08648, EC 2.2.1.6). Catalysed by acetolactate synthase I/II/III large subunit: NMSP_0545; acetolactate synthase I/III small subunit: NMSP_0546.
7. (S)-2-Aceto-2-hydroxybutanoate <=> (R)-3-Hydroxy-3-methyl-2-oxopentanoate (R05069, EC 1.1.1.86). Catalysed by ketol-acid reductoisomerase: NMSP_0667.
8. (R)-3-Hydroxy-3-methyl-2-oxopentanoate => (R)-2,3-Dihydroxy-3-methylpentanoate. (R)-2,3-Dihydroxy-3-methylpentanoate + NADP+ <=> (R)-3-Hydroxy-3-methyl-2-oxopentanoate + NADPH + H+ (R05068, EC 1.1.1.86). Catalysed by ketol-acid reductoisomerase: NMSP_0667.
9. (R)-2,3-Dihydroxy-3-methylpentanoate => (S)-3-Methyl-2-oxopentanoic acid. (R)-2,3-Dihydroxy-3-methylpentanoate <=> (S)-3-Methyl-2-oxopentanoic acid + H2O (R05070, EC 4.2.1.9). Catalysed by dihydroxy-acid dehydratase: NMSP_0872.
10. (S)-3-Methyl-2-oxopentanoic acid <=> L-Isoleucine. L-Isoleucine + 2-Oxoglutarate <=> (S)-3-Methyl-2-oxopentanoic acid + L-Glutamate (R02199, EC 2.6.1.42). Catalysed by branched-chain amino acid aminotransferase: NMSP_1462, NMSP_1516.

Reaction sequence 2
1. L-2-Aminoadipate => LysW-gamma-L-alpha-aminoadipate. L-2-Aminoadipate + alpha-Aminoadipate carrier protein LysW + ATP <=> LysW-gamma-L-alpha-aminoadipate + ADP + Orthophosphate (R09775, EC 6.3.2.43). Catalysed by [lysine-biosynthesis-protein LysW]---L-2-aminoadipate ligase: lysX_1 (NMSP_0393), lysX_2 (NMSP_0403).
2. LysW-gamma-L-alpha-aminoadipate => LysW-gamma-L-alpha-aminoadipyl 6-phosphate. LysW-gamma-L-alpha-aminoadipate + ATP <=> LysW-gamma-L-alpha-aminoadipyl 6-phosphate + ADP (R09776, EC 2.7.2.17). Catalysed by [amino group carrier protein]-L-2-aminoadipate/L-glutamate 6-kinase: argB (NMSP_0398).
3. LysW-gamma-L-alpha-aminoadipyl 6-phosphate => LysW-gamma-L-alpha-aminoadipate 6-semialdehyde. LysW-gamma-L-alpha-aminoadipyl 6-phosphate + NADPH + H+ <=> LysW-gamma-L-alpha-aminoadipate 6-semialdehyde + NADP+ + Orthophosphate (R09777, EC 1.2.1.103). Catalysed by [amino group carrier protein]-6-phospho-L-2-aminoadipate/5-phospho-L-glutamate reductase: NMSP_0399.
4. LysW-gamma-L-alpha-aminoadipate 6-semialdehyde => LysW-gamma-L-lysine. LysW-gamma-L-alpha-aminoadipate 6-semialdehyde + L-Glutamate <=> LysW-gamma-L-lysine + 2-Oxoglutarate (R09778, EC 2.6.1.118). Catalysed by [amino-group carrier protein]-gamma-(L-lysyl/L-ornithyl)-L-glutamate aminotransferase: hemL_1 (NMSP_0397).
5. LysW-gamma-L-lysine => L-Lysine. LysW-gamma-L-lysine + H2O <=> L-Lysine + alpha-Aminoadipate carrier protein LysW (R09779, EC 3.5.1.130). Catalysed by [amino group carrier protein]-lysine/ornithine hydrolase: NMSP_0392.

Reaction sequence 3
1. Oxaloacetate + Acetyl-CoA => Citrate. Citrate + CoA <=> Acetyl-CoA + H2O + Oxaloacetate (R00351, EC 2.3.3.1, 2.3.3.5). Catalysed by citrate synthase: gltA (NMSP_0528).
2. Citrate => Isocitrate. Citrate <=> cis-Aconitate + H2O (R01325, EC 4.2.1.3). Catalysed by aconitate hydratase: hacA_1 (NMSP_0283). Then: Isocitrate <=> cis-Aconitate + H2O (R01900, EC 4.2.1.3). Catalysed by aconitate hydratase: hacA_1. Alternatively: Citrate <=> Isocitrate (R01324, EC 4.2.1.3). Catalysed by aconitate hydratase: hacA_1.
3. Isocitrate => 2-Oxoglutarate. Isocitrate + NAD+ <=> 2-Oxoglutarate + CO2 + NADH + H+ (R00709, EC 1.1.1.41). Catalysed by isocitrate dehydrogenase (NAD+): aksF (NMSP_0366).

Reaction sequence 4
1. 3-Methyl-2-oxobutanoic acid + Acetyl-CoA => alpha-Isopropylmalate. alpha-Isopropylmalate + CoA <=> Acetyl-CoA + 3-Methyl-2-oxobutanoic acid + H2O (R01213, EC 2.3.3.13). Catalysed by 2-isopropylmalate synthase: leuA_2 (NMSP_0547).
2. alpha-Isopropylmalate => (2R,3S)-3-Isopropylmalate. alpha-Isopropylmalate <=> 2-Isopropylmaleate + H2O (R03968, EC 4.2.1.33). Catalysed by 3-isopropylmalate/(R)-2-methylmalate dehydratase large subunit: hacA_2 (NMSP_1304), leuC (NMSP_1306); 3-isopropylmalate/(R)-2-methylmalate dehydratase small subunit: leuD_1 (NMSP_1303), leuD_2 (NMSP_1305). Then: (2R,3S)-3-Isopropylmalate <=> 2-Isopropylmaleate + H2O (R04001, EC 4.2.1.33). Catalysed by 3-isopropylmalate/(R)-2-methylmalate dehydratase large subunit: hacA_2, leuC; 3-isopropylmalate/(R)-2-methylmalate dehydratase small subunit: leuD_1, leuD_2.
3. (2R,3S)-3-Isopropylmalate => 4-Methyl-2-oxopentanoate. (2R,3S)-3-Isopropylmalate + NAD+ <=> (2S)-2-Isopropyl-3-oxosuccinate + NADH + H+ (R04426, EC 1.1.1.85). Catalysed by 3-isopropylmalate dehydrogenase: leuB (NMSP_0548). Then: 4-Methyl-2-oxopentanoate + CO2 <=> (2S)-2-Isopropyl-3-oxosuccinate (R01652). Non-enzymatic.

Reaction sequence 5 (genes listed for only part of it)
1. L-Glutamate => LysW-L-glutamate. Reaction R10929. No gene is listed for this step.
2. LysW-L-glutamate => LysW-L-glutamyl 5-phosphate. LysW-L-glutamate + ATP <=> LysW-L-glutamyl 5-phosphate + ADP (R10930, EC 2.7.2.19). Catalysed by [amino group carrier protein]-L-2-aminoadipate/L-glutamate 6-kinase: argB.
3. LysW-L-glutamyl 5-phosphate => LysW-L-glutamate 5-semialdehyde. LysW-L-glutamyl 5-phosphate + NADPH + H+ <=> LysW-L-glutamate 5-semialdehyde + NADP+ + Orthophosphate (R10931, EC 1.2.1.106). Catalysed by [amino group carrier protein]-6-phospho-L-2-aminoadipate/5-phospho-L-glutamate reductase: NMSP_0399.
4. LysW-L-glutamate 5-semialdehyde => LysW-L-ornithine. LysW-L-glutamate 5-semialdehyde + L-Glutamate <=> LysW-L-ornithine + 2-Oxoglutarate (R10932, EC 2.6.1.-). Catalysed by [amino-group carrier protein]-gamma-(L-lysyl/L-ornithyl)-L-glutamate aminotransferase: hemL_1.
5. LysW-L-ornithine => L-Ornithine. LysW-L-ornithine + H2O <=> L-Ornithine + alpha-Aminoadipate carrier protein LysW (R10933, EC 3.5.1.132). Catalysed by [amino group carrier protein]-lysine/ornithine hydrolase: NMSP_0392.

Reaction sequence 6 (genes listed for only part of it)
1. Pyruvate => (R)-2-Methylmalate. Reaction R07399. No gene is listed for this step.
2. (R)-2-Methylmalate => 2-Methylmaleate. (R)-2-Methylmalate <=> 2-Methylmaleate + H2O (R03896, EC 4.2.1.35). Catalysed by 3-isopropylmalate/(R)-2-methylmalate dehydratase large subunit: hacA_2, leuC; 3-isopropylmalate/(R)-2-methylmalate dehydratase small subunit: leuD_1, leuD_2.
3. 2-Methylmaleate => D-erythro-3-Methylmalate. 2-Methylmaleate + H2O <=> D-erythro-3-Methylmalate (R03898, EC 4.2.1.35). Catalysed by 3-isopropylmalate/(R)-2-methylmalate dehydratase large subunit: hacA_2, leuC; 3-isopropylmalate/(R)-2-methylmalate dehydratase small subunit: leuD_1, leuD_2.
4. D-erythro-3-Methylmalate => 2-Oxobutanoate. 2-Oxobutanoate + CO2 + NADH + H+ <=> D-erythro-3-Methylmalate + NAD+ (R00994, EC 1.1.1.85). Catalysed by 3-isopropylmalate dehydrogenase: leuB.

Further reactions
* L-Aspartate => 4-Phospho-L-aspartate. ATP + L-Aspartate <=> ADP + 4-Phospho-L-aspartate (R00480, EC 2.7.2.4). Catalysed by aspartate kinase: NMSP_1514, NMSP_1674.
* 4-Phospho-L-aspartate => L-Aspartate 4-semialdehyde. L-Aspartate 4-semialdehyde + Orthophosphate + NADP+ <=> 4-Phospho-L-aspartate + NADPH + H+ (R02291, EC 1.2.1.11). Catalysed by aspartate-semialdehyde dehydrogenase: asd (NMSP_0173).
* 2-Oxoglutarate <=> L-Glutamate. L-Alanine + 2-Oxoglutarate <=> Pyruvate + L-Glutamate (R00258, EC 2.6.1.2). Catalysed by alanine-synthesizing transaminase: NMSP_1531.
* Links 2-Oxoglutarate + L-Phenylalanine and L-Glutamate + Phenylpyruvate. L-Phenylalanine + 2-Oxoglutarate <=> Phenylpyruvate + L-Glutamate (R00694, EC 2.6.1.1). Catalysed by aspartate aminotransferase: aspC_2 (NMSP_0837), NMSP_1125.
* Links 2-Oxoglutarate + L-Tyrosine and L-Glutamate + 3-(4-Hydroxyphenyl)pyruvate. L-Tyrosine + 2-Oxoglutarate <=> 3-(4-Hydroxyphenyl)pyruvate + L-Glutamate (R00734, EC 2.6.1.1). Catalysed by aspartate aminotransferase: aspC_2, NMSP_1125.
* 2-Oxoglutarate => Succinyl-CoA. 2 Reduced ferredoxin + Succinyl-CoA + CO2 + 2 H+ <=> 2 Oxidized ferredoxin + 2-Oxoglutarate + CoA (R01197, EC 1.2.7.11, 1.2.7.3). Catalysed by 2-oxoglutarate/2-oxoacid ferredoxin oxidoreductase subunit alpha: korA (NMSP_1312); 2-oxoglutarate/2-oxoacid ferredoxin oxidoreductase subunit beta: korB (NMSP_1311).
* Pyruvate => Acetyl-CoA. 2 Reduced ferredoxin + Acetyl-CoA + CO2 + 2 H+ <=> 2 Oxidized ferredoxin + Pyruvate + CoA (R01196, EC 1.2.7.11). Catalysed by 2-oxoglutarate/2-oxoacid ferredoxin oxidoreductase subunit alpha: korA; 2-oxoglutarate/2-oxoacid ferredoxin oxidoreductase subunit beta: korB.
* 2-Oxobutanoate <=> (S)-2-Aminobutanoate. (S)-2-Aminobutanoate + 2-Oxoglutarate <=> 2-Oxobutanoate + L-Glutamate (R10991, EC 2.6.1.42). Catalysed by branched-chain amino acid aminotransferase: NMSP_1462, NMSP_1516.
* Oxaloacetate <=> L-Aspartate. L-Aspartate + 2-Oxoglutarate <=> Oxaloacetate + L-Glutamate (R00355, EC 2.6.1.1). Catalysed by aspartate aminotransferase: aspC_2, NMSP_1125.
* alpha-Isopropylmalate => (2R,3S)-3-Isopropylmalate. (2R,3S)-3-Isopropylmalate <=> alpha-Isopropylmalate (R10170, EC 4.2.1.33). Catalysed by 3-isopropylmalate/(R)-2-methylmalate dehydratase large subunit: hacA_2, leuC; 3-isopropylmalate/(R)-2-methylmalate dehydratase small subunit: leuD_1, leuD_2.
* (2R,3S)-3-Isopropylmalate => 4-Methyl-2-oxopentanoate. (2R,3S)-3-Isopropylmalate + NAD+ <=> 4-Methyl-2-oxopentanoate + CO2 + NADH + H+ (R10052, EC 1.1.1.85). Catalysed by 3-isopropylmalate dehydrogenase: leuB.
* 4-Methyl-2-oxopentanoate <=> L-Leucine. L-Leucine + 2-Oxoglutarate <=> 4-Methyl-2-oxopentanoate + L-Glutamate (R01090, EC 2.6.1.42). Catalysed by branched-chain amino acid aminotransferase: NMSP_1462, NMSP_1516.
* L-Alanine <=> Pyruvate. L-Alanine + Glyoxylate <=> Pyruvate + Glycine (R00369, EC 2.6.1.-). Catalysed by glyoxylate aminotransferase: NMSP_1531.
* 2-(2'-Methylthio)ethylmalic acid <=> 3-(2'-Methylthio)ethylmalic acid (R08620, EC 4.2.1.170). Catalysed by 3-isopropylmalate/(R)-2-methylmalate dehydratase large subunit: hacA_2, leuC.
* Links 2-Oxo-5-methylthiopentanoic acid and Homomethionine. 2-Oxo-5-methylthiopentanoic acid + L-Amino acid <=> Homomethionine + 2-Oxo acid (R08622, EC 2.6.1.-). Catalysed by branched-chain amino acid aminotransferase: NMSP_1462, NMSP_1516.
* 2-(3'-Methylthio)propylmalic acid <=> 3-(3'-Methylthio)propylmalic acid (R08624, EC 4.2.1.170). Catalysed by 3-isopropylmalate/(R)-2-methylmalate dehydratase large subunit: hacA_2, leuC.
* Links 2-Oxo-6-methylthiohexanoic acid and Dihomomethionine. 2-Oxo-6-methylthiohexanoic acid + L-Amino acid <=> Dihomomethionine + 2-Oxo acid (R08626, EC 2.6.1.-). Catalysed by branched-chain amino acid aminotransferase: NMSP_1462, NMSP_1516.
* 2-(4'-Methylthio)butylmalic acid <=> 3-(4'-Methylthio)butylmalic acid (R08628, EC 4.2.1.170). Catalysed by 3-isopropylmalate/(R)-2-methylmalate dehydratase large subunit: hacA_2, leuC.
* 2-(5'-Methylthio)pentylmalic acid <=> 3-(5'-Methylthio)pentylmalic acid (R08634, EC 4.2.1.170). Catalysed by 3-isopropylmalate/(R)-2-methylmalate dehydratase large subunit: hacA_2, leuC.
* 2-(6'-Methylthio)hexylmalic acid <=> 3-(6'-Methylthio)hexylmalic acid (R08641, EC 4.2.1.170). Catalysed by 3-isopropylmalate/(R)-2-methylmalate dehydratase large subunit: hacA_2, leuC.
* 2-(7'-Methylthio)heptylmalic acid <=> 3-(7'-Methylthio)heptylmalic acid (R08645, EC 4.2.1.170). Catalysed by 3-isopropylmalate/(R)-2-methylmalate dehydratase large subunit: hacA_2, leuC.

The pathway described above: 2-Oxocarboxylic acid metabolism - Candidatus Nitrosomarinus catalinensis
KEGG pathway nct01210
Class: Pathway map

Modules complete in this genome
* Valine/isoleucine biosynthesis, pyruvate => valine / 2-oxobutanoate => isoleucine (M00019)
* Lysine biosynthesis, mediated by LysW, 2-aminoadipate => lysine (M00031)
* Citrate cycle, first carbon oxidation, oxaloacetate => 2-oxoglutarate (M00010)
* Leucine biosynthesis, 2-oxoisovalerate => 2-oxoisocaproate (M00432)
